Ca_iYZ766_16-Jun-2014 (riyeyan/iCac-F1ATPase): Porphyrin and chlorophyll metabolism
Organism: Clostridium acetobutylicum ATCC 824
38 reactions and 24 genes.

1. cobalt precorrin 3 dehydrogenase
   Cobalt-factor III + Reduced FMN → Cobalt-precorrin 3 + FMN + H+  (cytoplasm)

2. R05809, EC 2.1.1.131
   S-Adenosyl-L-methionine + Cobalt-precorrin 3 → S-Adenosyl-L-homocysteine + Cobalt-precorrin 4  (cytoplasm)
   Genes: CAC1382

3. Cobalt precorrin 4 methyltransferase, EC 2.1.1.133
   S-Adenosyl-L-methionine + Cobalt-precorrin 4 → S-Adenosyl-L-homocysteine + Cobalt-precorrin 5A + H+  (cytoplasm)
   Genes: CAC1380

4. R07772, EC 2.1.1.-
   Cobalt-precorrin 5A + H2O → Acetaldehyde + Cobalt-precorrin 5B + H+  (cytoplasm)
   Genes: CAC1370

5. R07773, EC 2.1.1.132
   S-Adenosyl-L-methionine + Cobalt-precorrin 5B → S-Adenosyl-L-homocysteine + Cobalt-precorrin 6A  (cytoplasm)
   Genes: CAC1377

6. R05812, EC 1.3.1.54
   Cobalt-precorrin 6A + H+ + NADPH → Cobalt-precorrin 6B + NADP+  (cytoplasm)
   Genes: CAC1381

7. R07774
   S-Adenosyl-L-methionine + Cobalt-precorrin 6B → S-Adenosyl-L-homocysteine + CO2 + Cobalt-precorrin 7  (cytoplasm)
   Genes: CAC0584

8. R07775
   S-Adenosyl-L-methionine + Cobalt-precorrin 7 → S-Adenosyl-L-homocysteine + Cobalt-precorrin 8 + H+  (cytoplasm)
   Genes: CAC1378

9. R05814, EC 5.4.1.2
   Cobalt-precorrin 8 + 3 H+ → Cobyrinate  (cytoplasm)
   Genes: CAC1376

10. R05815, EC 6.3.5.9
   2 ATP + Cobyrinate + 2 L-Glutamine + 2 H2O + H+ → 2 ADP + Cobalt ion + 2 L-Glutamate + Hydrogenobyrinate a,c diamide + 2 Orthophosphate  (cytoplasm)
   Genes: CAC1375

11. R05815
   ATP + Cobalt ion + H2O + Hydrogenobyrinate a,c diamide → ADP + Cob(II)yrinate a,c diamide + H+ + Orthophosphate  (cytoplasm)

12. cob II yrinic acid a c diamide FMN oxidoreductase, EC 1.16.8.1
   2 Cob(II)yrinate a,c diamide + Reduced FMN ⇌ 2 Cob(I)yrinate a,c diamide + FMN + 3 H+  (cytoplasm)

13. ATP cob I yrinic acid a c diamide Cobeta adenosyltransferase, EC 2.5.1.17
   ATP + Cob(I)yrinate a,c diamide + H+ → Adenosyl cobyrinate a,c diamide + Triphosphate  (cytoplasm)

14. R05225, EC 6.3.5.10
   Adenosyl cobyrinate a,c diamide + 4 ATP + 4 L-Glutamine + 4 H2O → Adenosyl cobyrinate hexaamide + 4 ADP + 4 L-Glutamate + 3 H+ + 4 Orthophosphate  (cytoplasm)
   Genes: CAC1374

15. Adenosylcobyric acid R 1 aminopropan 2 ol ligase ADP forming, EC 6.3.1.10
   Adenosyl cobyrinate hexaamide + (R)-1-Aminopropan-2-ol + ATP → Adenosyl cobinamide + ADP + Orthophosphate  (cytoplasm)
   Genes: CAC0582

16. R06558, EC 2.7.1.156
   Adenosyl cobinamide + GTP → Adenosyl cobinamide phosphate + GDP + H+  (cytoplasm)
   Genes: CAC1383

17. R05222, EC 2.7.7.62
   Adenosyl cobinamide phosphate + GTP + H+ → Adenosine-GDP-cobinamide + Diphosphate  (cytoplasm)
   Genes: CAC1383

18. R05223, EC 2.7.8.26
   Adenosine-GDP-cobinamide + alpha-Ribazole → Cobamide coenzyme + GMP  (cytoplasm)
   Genes: CAC1384

19. R05221, EC 2.7.1.156
   Adenosyl cobinamide + ATP → Adenosyl cobinamide phosphate + ADP + H+  (cytoplasm)
   Genes: CAC1383

20. Adenosylcobyric acid R 1 aminopropan 2 yl phosphate ligase, EC 6.3.1.10
   Adenosyl cobyrinate hexaamide + D-1-Aminopropan-2-ol O-phosphate + ATP → Adenosyl cobinamide phosphate + ADP + Orthophosphate  (cytoplasm)
   Genes: CAC0582

21. Sirohydrochlorin cobalt lyase, EC 4.99.1.3
   Cobalt ion + Sirohydrochlorin → Cobalt-sirohydrochlorin  (cytoplasm)
   Genes: CAC1373

22. Coproporphyrinogen III S adenosyl L methionine, EC 1.3.99.22
   2 S-Adenosyl-L-methionine + Coproporphyrinogen III → 2 CO2 + 2 5'-deoxyadenosine + 2 L-Methionine + Protoporphyrinogen IX  (cytoplasm)
   Genes: CAC1279 or CAC2271

23. L glutamate semialdehyde NADP oxidoreductase L glutamyl tRNA Glu forming, EC 1.2.1.70
   L-Glutamyl-tRNA(Glu) + H+ + NADPH → (S)-4-Amino-5-oxopentanoate + NADP+ + tRNA(Glu)  (cytoplasm)
   Genes: CAC0095

24. S 4 Amino 5 oxopentanoate 4 5 aminomutase, EC 5.4.3.8
   (S)-4-Amino-5-oxopentanoate ⇌ 5-Aminolevulinate  (cytoplasm)
   Genes: CAC0099

25. 5 Aminolevulinate hydro lyase adding 5 aminolevulinate and cyclizing porphobilinogen forming, EC 4.2.1.24
   2 5-Aminolevulinate → 2 H2O + H+ + Porphobilinogen  (cytoplasm)
   Genes: CAC0100

26. Porphobilinogen 4 2 carboxyethyl 3 carboxymethyl pyrrol 2 yl methyltransferase hydrolysing, EC 2.5.1.61
   H2O + 4 Porphobilinogen → Hydroxymethylbilane + 4 Ammonia  (cytoplasm)
   Genes: CAC0097

27. Hydroxymethylbilane hydro lyase cyclizing, EC 4.2.1.75
   Hydroxymethylbilane → H2O + Uroporphyrinogen III  (cytoplasm)
   Genes: CAC0098

28. S Adenosyl L methionine uroporphyrin III C methyltransferase step 1, EC 2.1.1.107
   S-Adenosyl-L-methionine + Uroporphyrinogen III → S-Adenosyl-L-homocysteine + H+ + Precorrin 1  (cytoplasm)
   Genes: CAC0098

29. S Adenosyl L methionine uroporphyrin III C methyltransferase step 2, EC 2.1.1.107
   S-Adenosyl-L-methionine + Precorrin 1 → S-Adenosyl-L-homocysteine + Precorrin 2  (cytoplasm)
   Genes: CAC1380

30. S adenosyl L methionine precorrin 4 C20 methyltransferase, EC 2.1.1.130
   S-Adenosyl-L-methionine + Precorrin 2 → S-Adenosyl-L-homocysteine + H+ + Precorrin 3A  (cytoplasm)
   Genes: CAC1379

31. S Adenosyl L methionine uroporphyrin III C methyltransferase, EC 1.3.1.76
   Precorrin 2 + NAD+ → 2 H+ + NADH + Sirohydrochlorin  (cytoplasm)
   Genes: CAC0096

32. S Adenosyl L methionine uroporphyrin III C methyltransferase, EC 4.99.1.4
   Fe2+ + Sirohydrochlorin ⇌ Siroheme  (cytoplasm)
   Genes: CAC0096

33. S Adenosyl L methionine precorrin 3B C17 methyltransferase, EC 2.1.1.131
   S-Adenosyl-L-methionine + Precorrin 3B → S-Adenosyl-L-homocysteine + 2 H+ + Precorrin 4  (cytoplasm)
   Genes: CAC1382

34. S Adenosyl L methionine precorrin 4 C11 methyltransferase, EC 2.1.1.133
   S-Adenosyl-L-methionine + Precorrin 4 → S-Adenosyl-L-homocysteine + H+ + Precorrin 5  (cytoplasm)
   Genes: CAC1380

35. Precorrin 6Y NADP oxidoreductase, EC 1.3.1.54
   2 H+ + NADPH + Precorrin 6X → NADP+ + Precorrin 6Y  (cytoplasm)
   Genes: CAC1381

36. Precorrin 8X 11 12 methylmutase, EC 5.4.1.2
   3 H+ + Precorrin 8X → Hydrogenobyrinate  (cytoplasm)
   Genes: CAC1376

37. Hydrogenobyrinate a c diamide generate, EC 5.4.1.2
   2 ATP + 2 L-Glutamine + 2 H2O + Hydrogenobyrinate → 2 ADP + 2 L-Glutamate + Hydrogenobyrinate a,c diamide + 2 Orthophosphate  (cytoplasm)
   Genes: CAC1375

38. L threonine O 3 phosphate carboxy lyase, EC 4.1.1.81
   H+ + L-Threonine O-3-phosphate → D-1-Aminopropan-2-ol O-phosphate + CO2  (cytoplasm)
   Genes: CAC1369

Genes: CAC0582, CAC1383, CAC1374, CAC1384, CAC0584, CAC1382, CAC1380, CAC1379, CAC1370, CAC1377, CAC1381, CAC1378, CAC1376, CAC1279, CAC2271, CAC1375, CAC0099, CAC0095, CAC0097, CAC0100, CAC1373, CAC0096, CAC1369, CAC0098